One subsystem of EMBL GEMs Fusobacterium periodonticum 2 1 31, a genome-scale metabolic model of Fusobacterium periodonticum 2 1 31: 5 reactions.
The model file names no subsystems; reactions are grouped by the subsystem or pathway that their identifiers have in BiGG, VMH, KEGG or MetaCyc, so a group may be only a fragment of its pathway.

- ATP + 9 CoA + 7 FAD + 8 H2O + 8 NAD+ + Octadecenoate (n-C18:1) => 9 Acetyl-CoA + AMP + 7 FADH2 + 8 H+ + 8 NADH + Diphosphate in the cytosol. FAO10, no gene assigned.
- H2O + Phosphatidylethanolamine (dihexadecanoyl, n-C16:0) => 2-Acyl-sn-glycero-3-phosphoethanolamine (n-C16:0) + H+ + Hexadecanoate (n-C16:0) in the cytosol. PLIPA1E160 (EC 3.1.1.32), no gene assigned.
- ATP + 8 CoA + 7 FAD + 7 H2O + Hexadecanoate (n-C16:0) + 7 NAD+ => 8 Acetyl-CoA + AMP + 7 FADH2 + 7 H+ + 7 NADH + Diphosphate in the cytosol. Fatty acid oxidation (n-C16:0), no gene assigned.
- H2O + Phosphatidylethanolamine (dioctadecanoyl, n-C18:0) => 2-Acyl-sn-glycero-3-phosphoethanolamine (n-C18:0) + H+ + Octadecanoate (n-C18:0) in the cytosol. PLIPA1E180 (EC 3.1.1.32), no gene assigned.
- ATP + 9 CoA + 8 FAD + 8 H2O + 8 NAD+ + Octadecanoate (n-C18:0) => 9 Acetyl-CoA + AMP + 8 FADH2 + 8 H+ + 8 NADH + Diphosphate in the cytosol. Fatty acid oxidation (octadecanoate), no gene assigned.

Subsystem: Fatty Acid Metabolism